Galactose metabolism in Lactobacillus johnsonii DPC 6026
Subsystem of AGORA 1.03 Lactobacillus johnsonii DPC 6026, a genome-scale metabolic model of Lactobacillus johnsonii DPC 6026. It holds 7 reactions and 11 genes.

1. 6-phospho-beta-galactosidase (6PGALSZ2i)
   Water + Lactose 6-phosphate -> 6-Phospho-D-galactose + beta D-glucose  (cytosol)
   Genes: 909954.6.peg.558

2. b-galactosidase (LACZ), EC 3.2.1.108, 3.2.1.23
   Water + Lactose -> D-Galactose + D-glucose  (cytosol)
   Genes: (909954.6.peg.580 or 909954.6.peg.1358) or 909954.6.peg.1362 or 909954.6.peg.1361

3. Galactokinase (GALK)
   ATP + D-Galactose -> ADP + (2R,3R,4S,5R,6R)-3,4,5-trihydroxy-6-(hydroxymethyl)oxan-2-yl phosphate + proton  (cytosol)
   Genes: 909954.6.peg.1357

4. Galactose-1-Phosphate Uridylyltransferase (GALT), EC 2.7.7.10, 2.7.7.64
   (2R,3R,4S,5R,6R)-3,4,5-trihydroxy-6-(hydroxymethyl)oxan-2-yl phosphate + proton + UTP <-> Diphosphate + UDP-D-galactose(2-)  (cytosol)
   Genes: 909954.6.peg.1356 or 909954.6.peg.1765

5. UDPglucose 4-Epimerase (UDPG4E), EC 5.1.3.2
   UDPglucose <-> UDP-D-galactose(2-)  (cytosol)
   Genes: 909954.6.peg.1587 or 909954.6.peg.1363

6. UDPglucose-Hexose-1-Phosphate Uridylyltransferase (UGLT), EC 2.7.7.12
   (2R,3R,4S,5R,6R)-3,4,5-trihydroxy-6-(hydroxymethyl)oxan-2-yl phosphate + UDPglucose <-> D-Glucose 1-phosphate + UDP-D-galactose(2-)  (cytosol)

7. UTP-Glucose-1-Phosphate Uridylyltransferase (GALU)
   D-Glucose 1-phosphate + proton + UTP <-> Diphosphate + UDPglucose  (cytosol)
   Genes: 909954.6.peg.666